A KEGG organism pathway
Organism: Streptococcus dentalis (Prokaryotes > Bacteria > Bacilli > Streptococcus) (part 4 of 4)
Derived from the reference map by orthology, which does not show that the pathway is active here.

[Further reactions]
Cyclomaltodextrin <=> Maltodextrin. Cyclomaltodextrin + H2O <=> Maltodextrin (R03122, EC 3.2.1.54). Catalysed by cyclomaltodextrinase / maltogenic alpha-amylase / neopullulanase: SM121_07495.
Maltodextrin <=> Maltose. Maltodextrin + H2O <=> Maltose (R11262, EC 3.2.1.1, 3.2.1.133). Catalysed by alpha-amylase: SM121_05865; cyclomaltodextrinase / maltogenic alpha-amylase / neopullulanase: SM121_07495.
Maltose <=> D-Glucose. Amylose + n D-Glucose <=> n Maltose (R05196, EC 2.4.1.25). Catalysed by 4-alpha-glucanotransferase: malQ.
Tetrahydrobiopterin <=> 7,8-Dihydrobiopterin. Tetrahydrobiopterin + NADP+ <=> 7,8-Dihydrobiopterin + NADPH + H+ (R11765, EC 1.5.1.3). Catalysed by dihydrofolate reductase: SM121_06600.
N-Acetylneuraminate <=> N-Acetyl-D-mannosamine. N-Acetylneuraminate <=> N-Acetyl-D-mannosamine + Pyruvate (R01811, EC 4.1.3.3). Catalysed by N-acetylneuraminate lyase: SM121_01770.
Propanoate <=> Propanoyl phosphate. ATP + Propanoate <=> ADP + Propanoyl phosphate (R01353, EC 2.7.2.1). Catalysed by acetate kinase: SM121_01060.
D-Galactosamine 6-phosphate <=> D-Tagatose 6-phosphate. D-Galactosamine 6-phosphate + H2O <=> D-Tagatose 6-phosphate + Ammonia (R08365, EC 3.5.99.-). Catalysed by D-galactosamine 6-phosphate deaminase/isomerase: SM121_01865.
D-Tagatose 6-phosphate <=> D-Tagatose 1,6-bisphosphate. D-Tagatose 6-phosphate + ATP <=> D-Tagatose 1,6-bisphosphate + ADP (R03236, EC 2.7.1.11, 2.7.1.144). Catalysed by 6-phosphofructokinase 1: pfkA; tagatose 6-phosphate kinase: SM121_06020.
D-Tagatose 1,6-bisphosphate <=> D-Glyceraldehyde 3-phosphate. D-Tagatose 1,6-bisphosphate <=> Glycerone phosphate + D-Glyceraldehyde 3-phosphate (R01069, EC 4.1.2.40). Catalysed by tagatose 1,6-diphosphate aldolase: lacD (SM121_06025).
D-Tagatose 6-phosphate <=> D-Tagatose 1,6-bisphosphate. CTP + D-Tagatose 6-phosphate <=> CDP + D-Tagatose 1,6-bisphosphate (R03237, EC 2.7.1.11). Catalysed by 6-phosphofructokinase 1: pfkA.
D-Tagatose 6-phosphate <=> D-Tagatose 1,6-bisphosphate. UTP + D-Tagatose 6-phosphate <=> UDP + D-Tagatose 1,6-bisphosphate (R03238, EC 2.7.1.11). Catalysed by 6-phosphofructokinase 1: pfkA.
D-Tagatose 6-phosphate <=> D-Tagatose 1,6-bisphosphate. ITP + D-Tagatose 6-phosphate <=> IDP + D-Tagatose 1,6-bisphosphate (R03239, EC 2.7.1.11). Catalysed by 6-phosphofructokinase 1: pfkA.
myo-Inositol 4-phosphate <=> myo-Inositol. myo-Inositol 4-phosphate + H2O <=> myo-Inositol + Orthophosphate (R01186, EC 3.1.3.25). Catalysed by myo-inositol-1(or 4)-monophosphatase: SM121_07985.
Glycerone <=> Glycerol. Glycerol + NAD+ <=> Glycerone + NADH + H+ (R01034, EC 1.1.1.6). Catalysed by glycerol dehydrogenase: SM121_00810.
Agmatine <=> N-Carbamoylputrescine. Agmatine + H2O <=> N-Carbamoylputrescine + Ammonia (R01416, EC 3.5.3.12). Catalysed by agmatine deiminase: aguA (SM121_06865).
Putrescine <=> N-Acetylputrescine. Acetyl-CoA + Putrescine <=> CoA + N-Acetylputrescine (R01154, EC 2.3.1.57). Catalysed by diamine N-acetyltransferase: SM121_06925.
3,4-Dihydroxymandelaldehyde <=> 3,4-Dihydroxyphenylethyleneglycol. 3,4-Dihydroxyphenylethyleneglycol + NAD+ <=> 3,4-Dihydroxymandelaldehyde + NADH + H+ (R04880, EC 1.1.1.1). Catalysed by acetaldehyde dehydrogenase / alcohol dehydrogenase: adhE; alcohol dehydrogenase, propanol-preferring: adhP.
3'-Phosphoadenylyl sulfate <=> Adenylyl sulfate. 3'-Phosphoadenylyl sulfate + H2O <=> Adenylyl sulfate + Orthophosphate (R00508, EC 3.1.3.7). Catalysed by bifunctional oligoribonuclease and PAP phosphatase NrnA: SM121_07415.
UDP-L-arabinose <=> UDP-L-arabinofuranose (R09009, EC 5.4.99.9). Catalysed by UDP-galactopyranose mutase: glf.
Lactose <=> Lactose 6'-phosphate. Protein N(pi)-phospho-L-histidine + Lactose <=> Protein histidine + Lactose 6'-phosphate (R04393, EC 2.7.1.207). Catalysed by lactose PTS system EIIA component: SM121_06035; lactose PTS system EIICB component: SM121_06040.
Lactose 6'-phosphate <=> D-Galactose 6-phosphate. Lactose 6'-phosphate + H2O <=> beta-D-Glucose + D-Galactose 6-phosphate (R03256, EC 3.2.1.85). Catalysed by 6-phospho-beta-galactosidase: lacG (SM121_06045).
D-Galactose 6-phosphate <=> D-Tagatose 6-phosphate (R03240, EC 5.3.1.26). Catalysed by galactose-6-phosphate isomerase: lacA (SM121_06010), lacB (SM121_06015).
Raffinose <=> Melibiose. Raffinose + H2O <=> Melibiose + D-Fructose (R02410, EC 3.2.1.26). Catalysed by beta-fructofuranosidase: SM121_03865, SM121_08855.
Stachyose <=> D-Gal alpha 1->6D-Gal alpha 1->6D-Glucose. Stachyose + H2O <=> D-Gal alpha 1->6D-Gal alpha 1->6D-Glucose + D-Fructose (R03635, EC 3.2.1.26). Catalysed by beta-fructofuranosidase: SM121_03865, SM121_08855.
sn-Glycerol 3-phosphate <=> Glycerone phosphate. sn-Glycerol 3-phosphate + NAD+ <=> Glycerone phosphate + NADH + H+ (R00842, EC 1.1.1.94). Catalysed by glycerol-3-phosphate dehydrogenase (NAD(P)+): SM121_02955.
sn-Glycerol 3-phosphate <=> Glycerone phosphate. sn-Glycerol 3-phosphate + NADP+ <=> Glycerone phosphate + NADPH + H+ (R00844, EC 1.1.1.94). Catalysed by glycerol-3-phosphate dehydrogenase (NAD(P)+): SM121_02955.
sn-Glycerol 3-phosphate <=> Glycerone phosphate. sn-Glycerol 3-phosphate + Oxygen <=> Glycerone phosphate + Hydrogen peroxide (R00846, EC 1.1.3.21). Catalysed by alpha-glycerophosphate oxidase: glpO (SM121_07440).
sn-Glycerol 3-phosphate <=> Glycerol. ATP + Glycerol <=> ADP + sn-Glycerol 3-phosphate (R00847, EC 2.7.1.30). Catalysed by glycerol kinase: glpK (SM121_07445).
sn-Glycerol 3-phosphate <=> 1-Acyl-sn-glycerol 3-phosphate. Acyl phosphate + sn-Glycerol 3-phosphate <=> 1-Acyl-sn-glycerol 3-phosphate + Orthophosphate (R12241, EC 2.3.1.275). Catalysed by acyl phosphate:glycerol-3-phosphate acyltransferase: plsY (SM121_07205).
1,2-Diacyl-sn-glycerol <=> Phosphatidate. ATP + 1,2-Diacyl-sn-glycerol <=> ADP + Phosphatidate (R02240, EC 2.7.1.107). Catalysed by diacylglycerol kinase (ATP): SM121_07720.
Diglucosyldiacylglycerol <=> Glycerophosphoglycoglycerolipid. Phosphatidylglycerol + Diglucosyldiacylglycerol <=> 1,2-Diacyl-sn-glycerol + Glycerophosphoglycoglycerolipid (R05081, EC 2.7.8.20). Catalysed by lipoteichoic acid synthase: SM121_07710.
1,2-Diacyl-sn-glycerol <=> 1,2-Diacyl-3-alpha-D-glucosyl-sn-glycerol. UDP-glucose + 1,2-Diacyl-sn-glycerol <=> UDP + 1,2-Diacyl-3-alpha-D-glucosyl-sn-glycerol (R10850, EC 2.4.1.337). Catalysed by 1,2-diacylglycerol 3-alpha-glucosyltransferase: SM121_05010.
1,2-Diacyl-3-alpha-D-glucosyl-sn-glycerol <=> alpha-Kojibiosyldiacylglycerol. UDP-glucose + 1,2-Diacyl-3-alpha-D-glucosyl-sn-glycerol <=> UDP + alpha-Kojibiosyldiacylglycerol (R05164, EC 2.4.1.208). Catalysed by 1,2-diacylglycerol-3-alpha-glucose alpha-1,2-glucosyltransferase: SM121_05005.
alpha-Kojibiosyldiacylglycerol <=> Glycerophosphoglycoglycerolipid. Phosphatidylglycerol + alpha-Kojibiosyldiacylglycerol <=> 1,2-Diacyl-sn-glycerol + Glycerophosphoglycoglycerolipid (R10849, EC 2.7.8.20). Catalysed by lipoteichoic acid synthase: SM121_07710.
N-Acetyl-D-glucosamine 6-phosphate <=> D-Glucosamine 6-phosphate. N-Acetyl-D-glucosamine 6-phosphate + H2O <=> D-Glucosamine 6-phosphate + Acetate (R02059, EC 3.5.1.25). Catalysed by N-acetylglucosamine-6-phosphate deacetylase: nagA (SM121_09520).
N-Acetyl-D-glucosamine 6-phosphate <=> N-Acetyl-D-mannosamine 6-phosphate (R02087, EC 5.1.3.9). Catalysed by N-acylglucosamine-6-phosphate 2-epimerase: SM121_01800.
Globotriaosylceramide <=> Globoside. H2O + Globoside <=> N-Acetyl-D-galactosamine + Globotriaosylceramide (R05963, EC 3.2.1.52). Catalysed by hexosaminidase: SM121_00295, SM121_01225.
GM3 <=> GM2. GM2 + H2O <=> GM3 + N-Acetyl-D-galactosamine (R06004, EC 3.2.1.52). Catalysed by hexosaminidase: SM121_00295, SM121_01225.
CDP-diacylglycerol <=> Phosphatidylglycerophosphate. CDP-diacylglycerol + sn-Glycerol 3-phosphate <=> CMP + Phosphatidylglycerophosphate (R01801, EC 2.7.8.5). Catalysed by CDP-diacylglycerol---glycerol-3-phosphate 3-phosphatidyltransferase: pgsA (SM121_02305).
Cardiolipin <=> Phosphatidylglycerol. 2 Phosphatidylglycerol <=> Cardiolipin + Glycerol (R07390, EC 2.7.8.-). Catalysed by cardiolipin synthase A/B: cls (SM121_02630), cls (SM121_06665).
D-Glucose 6-phosphate <=> D-Glucose. ATP + D-Glucose <=> ADP + D-Glucose 6-phosphate (R00299, EC 2.7.1.2). Catalysed by glucokinase: SM121_06585.
D-Glucose 6-phosphate <=> D-Fructose 6-phosphate (R00771, EC 5.3.1.9). Catalysed by glucose-6-phosphate isomerase: SM121_02900.
Lactosylceramide sulfate <=> Gangliotriaosylceramide-II3 sulfate. Gangliotriaosylceramide-II3 sulfate + H2O <=> Lactosylceramide sulfate + N-Acetyl-D-galactosamine (R12963, EC 3.2.1.52). Catalysed by hexosaminidase: SM121_00295, SM121_01225.
Cys-Gly <=> Glycine + L-Cysteine. Cys-Gly + H2O <=> L-Cysteine + Glycine (R00899, EC 3.4.11.2). Catalysed by aminopeptidase N: SM121_07945.
R-S-Cysteinylglycine <=> S-Substituted L-cysteine. R-S-Cysteinylglycine + H2O <=> S-Substituted L-cysteine + Glycine (R04951, EC 3.4.11.2). Catalysed by aminopeptidase N: SM121_07945.
Glutathione disulfide <=> Glutathione. 2 Glutathione + NADP+ <=> Glutathione disulfide + NADPH + H+ (R00115, EC 1.8.1.7). Catalysed by glutathione reductase (NADPH): gorA (SM121_05170).
Glutathione disulfide <=> Glutathione. Hydrogen peroxide + 2 Glutathione <=> Glutathione disulfide + 2 H2O (R00274, EC 1.11.1.9). Catalysed by glutathione peroxidase: SM121_05470.
L-Asparagine <=> L-Aspartate. ATP + L-Aspartate + Ammonia <=> AMP + Diphosphate + L-Asparagine (R00483, EC 6.3.1.1). Catalysed by aspartate--ammonia ligase: asnA (SM121_09050).
L-Asparagine <=> L-Aspartate. L-Asparagine + H2O <=> L-Aspartate + Ammonia (R00485, EC 3.5.1.1). Catalysed by L-asparaginase: SM121_03940.
ITP <=> IMP. ITP + H2O <=> IMP + Diphosphate (R00720, EC 3.6.1.66). Catalysed by XTP/dITP diphosphohydrolase: SM121_04260.
Ethanol <=> Acetaldehyde. Ethanol + NAD+ <=> Acetaldehyde + NADH + H+ (R00754, EC 1.1.1.1). Catalysed by acetaldehyde dehydrogenase / alcohol dehydrogenase: adhE; alcohol dehydrogenase, propanol-preferring: adhP.
ADP-ribose <=> D-Ribose 5-phosphate. ADP-ribose + H2O <=> AMP + D-Ribose 5-phosphate (R01054, EC 3.6.1.13, 3.6.1.-). Catalysed by ADP-ribose diphosphatase: SM121_08565.
Butanal <=> Butanoyl-CoA. Butanal + CoA + NAD+ <=> Butanoyl-CoA + NADH + H+ (R01172, EC 1.2.1.10). Catalysed by acetaldehyde dehydrogenase / alcohol dehydrogenase: adhE.
L-Asparagine <=> 2-Oxosuccinamate. L-Asparagine + 2-Oxo acid <=> 2-Oxosuccinamate + L-Amino acid (R01346, EC 2.6.1.14). Catalysed by asparagine---oxo-acid transaminase: SM121_06285.
Deoxycytidine <=> dCMP. dCMP + H2O <=> Deoxycytidine + Orthophosphate (R01664, EC 3.1.3.-). Catalysed by pyrimidine 5'-nucleotidase: SM121_06490.
(R)-S-Lactoylglutathione <=> (R)-Lactate. (R)-S-Lactoylglutathione + H2O <=> Glutathione + (R)-Lactate (R01736, EC 3.1.2.6). Catalysed by hydroxyacylglutathione hydrolase: SM121_05285.
O-Acetyl-L-homoserine <=> L-Homoserine. Acetyl-CoA + L-Homoserine <=> CoA + O-Acetyl-L-homoserine (R01776, EC 2.3.1.31). Catalysed by homoserine O-succinyltransferase/O-acetyltransferase: metA.
O-Acetyl-L-homoserine <=> L-Homocysteine. O-Acetyl-L-homoserine + Thiosulfate + Thioredoxin + H+ <=> L-Homocysteine + Sulfite + Thioredoxin disulfide + Acetate (R02026). Catalysed by cystathionine gamma-synthase: SM121_04410.
(S)-Lactaldehyde <=> Methylglyoxal. (S)-Lactaldehyde + NAD+ <=> Methylglyoxal + NADH + H+ (R10715, EC 1.1.1.6). Catalysed by glycerol dehydrogenase: SM121_00810.
Nicotinamide-beta-riboside <=> Nicotinamide. Nicotinamide-beta-riboside + Orthophosphate <=> Nicotinamide + alpha-D-Ribose 1-phosphate (R02294, EC 2.4.2.1). Catalysed by purine-nucleoside phosphorylase: SM121_07355; purine-nucleoside phosphorylase: deoD.
Nicotinamide D-ribonucleotide <=> NAD+. ATP + Nicotinamide D-ribonucleotide <=> Diphosphate + NAD+ (R00137, EC 2.7.7.1, 2.7.7.18). Catalysed by nicotinate-nucleotide adenylyltransferase: SM121_09115; HTH-type transcriptional regulator, transcriptional repressor of NAD biosynthesis genes: SM121_02840.
Nicotinamide-beta-riboside <=> Nicotinamide D-ribonucleotide. ATP + Nicotinamide-beta-riboside <=> ADP + Nicotinamide D-ribonucleotide (R02324, EC 2.7.1.22). Catalysed by HTH-type transcriptional regulator, transcriptional repressor of NAD biosynthesis genes: SM121_02840.
Deoxycytidine <=> Deoxyuridine. Deoxycytidine + H2O <=> Deoxyuridine + Ammonia (R02485, EC 3.5.4.5). Catalysed by cytidine deaminase: SM121_06200.
Deoxyuridine <=> dUMP. ATP + Deoxyuridine <=> ADP + dUMP (R02099, EC 2.7.1.21). Catalysed by thymidine kinase: SM121_06930.
Deoxyuridine <=> dUMP. dUMP + H2O <=> Deoxyuridine + Orthophosphate (R02102, EC 3.1.3.-). Catalysed by pyrimidine 5'-nucleotidase: SM121_06490.
Deoxyuridine <=> Uracil. Deoxyuridine + Orthophosphate <=> Uracil + 2-Deoxy-D-ribose 1-phosphate (R02484, EC 2.4.2.2, 2.4.2.1). Catalysed by pyrimidine-nucleoside phosphorylase: SM121_06190; purine-nucleoside phosphorylase: SM121_07355; purine-nucleoside phosphorylase: deoD.
(R)-S-Lactoylglutathione <=> Methylglyoxal. (R)-S-Lactoylglutathione <=> Glutathione + Methylglyoxal (R02530, EC 4.4.1.5). Catalysed by lactoylglutathione lyase: SM121_07920.
beta-D-Fructose 6-phosphate <=> alpha-D-Glucose 6-phosphate. alpha-D-Glucose 6-phosphate <=> beta-D-Fructose 6-phosphate (R02740, EC 5.3.1.9). Catalysed by glucose-6-phosphate isomerase: SM121_02900.
2-Deoxy-D-ribose 1-phosphate <=> 2-Deoxy-D-ribose 5-phosphate (R02749, EC 5.4.2.7). Catalysed by phosphopentomutase: SM121_07365.
2-Deoxy-D-ribose 5-phosphate <=> D-Glyceraldehyde 3-phosphate. 2-Deoxy-D-ribose 5-phosphate <=> D-Glyceraldehyde 3-phosphate + Acetaldehyde (R01066, EC 4.1.2.4). Catalysed by deoxyribose-phosphate aldolase: deoC (SM121_06195).
3-Oxoacyl-[acyl-carrier protein] <=> (3R)-3-Hydroxyacyl-[acyl-carrier protein]. (3R)-3-Hydroxyacyl-[acyl-carrier protein] + NADP+ <=> 3-Oxoacyl-[acyl-carrier protein] + NADPH + H+ (R02767, EC 1.1.1.100). Catalysed by 3-oxoacyl-[acyl-carrier protein] reductase: SM121_08600, fabG.
(3R)-3-Hydroxyacyl-[acyl-carrier protein] <=> trans-2,3-Dehydroacyl-[acyl-carrier protein]. (3R)-3-Hydroxyacyl-[acyl-carrier protein] <=> trans-2,3-Dehydroacyl-[acyl-carrier protein] + H2O (R10208, EC 4.2.1.59). Catalysed by 3-hydroxyacyl-[acyl-carrier-protein] dehydratase: fabZ.
UDP-N-acetylmuramoyl-L-alanine <=> UDP-N-acetylmuramoyl-L-alanyl-D-glutamate. ATP + UDP-N-acetylmuramoyl-L-alanine + D-Glutamate <=> ADP + Orthophosphate + UDP-N-acetylmuramoyl-L-alanyl-D-glutamate (R02783, EC 6.3.2.9). Catalysed by UDP-N-acetylmuramoylalanine--D-glutamate ligase: murD (SM121_08945).
UDP-N-acetylmuramoyl-L-alanyl-D-glutamate <=> UDP-N-acetylmuramoyl-L-alanyl-gamma-D-glutamyl-L-lysine. ATP + UDP-N-acetylmuramoyl-L-alanyl-D-glutamate + L-Lysine <=> ADP + Orthophosphate + UDP-N-acetylmuramoyl-L-alanyl-gamma-D-glutamyl-L-lysine (R02786, EC 6.3.2.7). Catalysed by UDP-N-acetylmuramoyl-L-alanyl-D-glutamate-L-lysine ligase: SM121_04400.
UDP-N-acetylmuramoyl-L-alanyl-gamma-D-glutamyl-L-lysine <=> UDPMurNAc(oyl-L-Ala-D-gamma-Glu-L-Lys-D-Ala-D-Ala). ATP + UDP-N-acetylmuramoyl-L-alanyl-gamma-D-glutamyl-L-lysine + D-Alanyl-D-alanine <=> ADP + Orthophosphate + UDPMurNAc(oyl-L-Ala-D-gamma-Glu-L-Lys-D-Ala-D-Ala) (R04573, EC 6.3.2.10). Catalysed by UDP-N-acetylmuramoyl-tripeptide--D-alanyl-D-alanine ligase: murF.
UDPMurNAc(oyl-L-Ala-D-gamma-Glu-L-Lys-D-Ala-D-Ala) <=> MurAc(oyl-L-Ala-D-gamma-Glu-L-Lys-D-Ala-D-Ala)-diphospho-undecaprenol. UDPMurNAc(oyl-L-Ala-D-gamma-Glu-L-Lys-D-Ala-D-Ala) + di-trans,poly-cis-Undecaprenyl phosphate <=> UMP + MurAc(oyl-L-Ala-D-gamma-Glu-L-Lys-D-Ala-D-Ala)-diphospho-undecaprenol (R05629, EC 2.7.8.13). Catalysed by phospho-N-acetylmuramoyl-pentapeptide-transferase: mraY.
MurAc(oyl-L-Ala-D-gamma-Glu-L-Lys-D-Ala-D-Ala)-diphospho-undecaprenol <=> Undecaprenyl-diphospho-N-acetylmuramoyl-(N-acetylglucosamine)-L-alanyl-gamma-D-glutamyl-L-lysyl-D-alanyl-D-alanine. MurAc(oyl-L-Ala-D-gamma-Glu-L-Lys-D-Ala-D-Ala)-diphospho-undecaprenol + UDP-N-acetyl-alpha-D-glucosamine <=> Undecaprenyl-diphospho-N-acetylmuramoyl-(N-acetylglucosamine)-L-alanyl-gamma-D-glutamyl-L-lysyl-D-alanyl-D-alanine + UDP (R05662, EC 2.4.1.227). Catalysed by UDP-N-acetylglucosamine--N-acetylmuramyl-(pentapeptide) pyrophosphoryl-undecaprenol N-acetylglucosamine transferase: SM121_08940.
Undecaprenyl-diphospho-N-acetylmuramoyl-(N-acetylglucosamine)-L-alanyl-gamma-D-glutamyl-L-lysyl-D-alanyl-D-alanine <=> Undecaprenyl-diphospho-N-acetylmuramoyl-(N-acetylglucosamine)-L-alanyl-D-isoglutaminyl-L-lysyl-D-alanyl-D-alanine. ATP + Undecaprenyl-diphospho-N-acetylmuramoyl-(N-acetylglucosamine)-L-alanyl-gamma-D-glutamyl-L-lysyl-D-alanyl-D-alanine + Ammonia <=> ADP + Orthophosphate + Undecaprenyl-diphospho-N-acetylmuramoyl-(N-acetylglucosamine)-L-alanyl-D-isoglutaminyl-L-lysyl-D-alanyl-D-alanine (R05030, EC 6.3.5.13). Catalysed by lipid II isoglutaminyl synthase (glutamine-hydrolysing): SM121_08160; lipid II isoglutaminyl synthase (glutamine-hydrolysing): SM121_08155.
Undecaprenyl-diphospho-N-acetylmuramoyl-(N-acetylglucosamine)-L-alanyl-gamma-D-glutamyl-L-lysyl-D-alanyl-D-alanine <=> Undecaprenyl-diphospho-N-acetylmuramoyl-(N-acetylglucosamine)-L-alanyl-gamma-D-glutamyl-L-lysyl-(L-alanyl)-D-alanyl-D-alanine. L-Alanyl-tRNA + Undecaprenyl-diphospho-N-acetylmuramoyl-(N-acetylglucosamine)-L-alanyl-gamma-D-glutamyl-L-lysyl-D-alanyl-D-alanine <=> tRNA(Ala) + Undecaprenyl-diphospho-N-acetylmuramoyl-(N-acetylglucosamine)-L-alanyl-gamma-D-glutamyl-L-lysyl-(L-alanyl)-D-alanyl-D-alanine (R08779, EC 2.3.2.10). Catalysed by serine/alanine adding enzyme: SM121_05235.
Undecaprenyl-diphospho-N-acetylmuramoyl-(N-acetylglucosamine)-L-alanyl-gamma-D-glutamyl-L-lysyl-(L-alanyl)-D-alanyl-D-alanine <=> Undecaprenyl-diphospho-N-acetylmuramoyl-(N-acetylglucosamine)-L-alanyl-gamma-D-glutamyl-L-lysyl-(L-alanyl-L-alanyl)-D-alanyl-D-alanine. L-Alanyl-tRNA + Undecaprenyl-diphospho-N-acetylmuramoyl-(N-acetylglucosamine)-L-alanyl-gamma-D-glutamyl-L-lysyl-(L-alanyl)-D-alanyl-D-alanine <=> tRNA(Ala) + Undecaprenyl-diphospho-N-acetylmuramoyl-(N-acetylglucosamine)-L-alanyl-gamma-D-glutamyl-L-lysyl-(L-alanyl-L-alanyl)-D-alanyl-D-alanine (R08780, EC 2.3.2.-). Catalysed by alanine adding enzyme: SM121_05230.
XTP <=> Xanthosine 5'-phosphate. XTP + H2O <=> Xanthosine 5'-phosphate + Diphosphate (R02720, EC 3.6.1.66). Catalysed by XTP/dITP diphosphohydrolase: SM121_04260.
Pantetheine <=> Pantetheine 4'-phosphate. ATP + Pantetheine <=> ADP + Pantetheine 4'-phosphate (R02971, EC 2.7.1.33). Catalysed by type I pantothenate kinase: coaA.
3-Mercaptolactate <=> Mercaptopyruvate. 3-Mercaptolactate + NAD+ <=> Mercaptopyruvate + NADH + H+ (R03104, EC 1.1.1.27). Catalysed by L-lactate dehydrogenase: SM121_07155, SM121_08680.
UDP-N-acetylmuramoyl-L-alanine <=> UDP-N-acetylmuramate. ATP + UDP-N-acetylmuramate + L-Alanine <=> ADP + Orthophosphate + UDP-N-acetylmuramoyl-L-alanine (R03193, EC 6.3.2.8). Catalysed by UDP-N-acetylmuramate--alanine ligase: murC (SM121_04195).
O-Acetyl-L-homoserine <=> L-Cystathionine. O-Acetyl-L-homoserine + L-Cysteine <=> L-Cystathionine + Acetate (R03217, EC 2.5.1.48). Catalysed by cystathionine gamma-synthase: SM121_04410.
Carbamate <=> Carbamoyl phosphate. ATP + Carbamate <=> ADP + Carbamoyl phosphate (R01395, EC 2.7.2.2, 6.3.5.5). Catalysed by carbamate kinase: arcC; carbamoyl-phosphate synthase large subunit: SM121_06445; carbamoyl-phosphate synthase small subunit: SM121_06440.
L-Selenocysteine <=> L-Alanine + Hydrogen selenide. L-Selenocysteine + Reduced acceptor <=> Hydrogen selenide + L-Alanine + Acceptor (R03599, EC 4.4.1.16). Catalysed by cysteine desulfurase / selenocysteine lyase: SM121_00065.
Phylloquinone <=> Phylloquinol. Phylloquinone + NADH + H+ <=> Phylloquinol + NAD+ (R03816, EC 1.6.5.2). Catalysed by NAD(P)H dehydrogenase (quinone): SM121_01185, SM121_06365; NAD(P)H dehydrogenase (quinone): SM121_00785.
Glutaminyl-tRNA <=> L-Glutamyl-tRNA(Gln). Glutaminyl-tRNA + L-Glutamate + Orthophosphate + ADP <=> L-Glutamyl-tRNA(Gln) + L-Glutamine + ATP + H2O (R03905, EC 6.3.5.7). Catalysed by aspartyl-tRNA(Asn)/glutamyl-tRNA(Gln) amidotransferase subunit A: gatA (SM121_03995); aspartyl-tRNA(Asn)/glutamyl-tRNA(Gln) amidotransferase subunit B: gatB (SM121_04000); aspartyl-tRNA(Asn)/glutamyl-tRNA(Gln) amidotransferase subunit C: gatC (SM121_03990).
L-Glutamyl-tRNA(Gln) <=> L-Glutamate. ATP + L-Glutamate + tRNA(Gln) <=> AMP + Diphosphate + L-Glutamyl-tRNA(Gln) (R03651, EC 6.1.1.24). Catalysed by nondiscriminating glutamyl-tRNA synthetase: gltX.
Globoside <=> alpha-D-Galactosyl-(1->4)-beta-D-galactosyl-(1->4)-beta-D-glucosyl-(1<->1)-ceramide. alpha-D-Galactosyl-(1->4)-beta-D-galactosyl-(1->4)-beta-D-glucosyl-(1<->1)-ceramide + N-Acetyl-D-galactosamine <=> Globoside + H2O (R04184, EC 3.2.1.52). Catalysed by hexosaminidase: SM121_00295, SM121_01225.
N-Acetyl-D-galactosaminyl-(N-acetylneuraminyl)-D-galactosyl-D-glucosylceramide <=> GM3. N-Acetyl-D-galactosaminyl-(N-acetylneuraminyl)-D-galactosyl-D-glucosylceramide + H2O <=> GM3 + N-Acetyl-D-galactosamine (R04586, EC 3.2.1.52). Catalysed by hexosaminidase: SM121_00295, SM121_01225.
L-Selenocysteine <=> L-Selenocystathionine. O-Phosphorylhomoserine + L-Selenocysteine <=> L-Selenocystathionine + Orthophosphate (R04944, EC 2.5.1.48). Catalysed by cystathionine gamma-synthase: SM121_04410.
L-Selenocystathionine <=> Selenohomocysteine. L-Selenocystathionine + H2O <=> Selenohomocysteine + Ammonia + Pyruvate (R04941, EC 4.4.1.13). Catalysed by cysteine-S-conjugate beta-lyase: SM121_04415.
Selenohomocysteine <=> L-Selenomethionine. Selenohomocysteine + 5-Methyltetrahydropteroyltri-L-glutamate <=> L-Selenomethionine + Tetrahydropteroyltri-L-glutamate (R09365, EC 2.1.1.14). Catalysed by 5-methyltetrahydropteroyltriglutamate--homocysteine methyltransferase: metE.
L-Selenomethionine <=> Selenomethionyl-tRNA(Met). ATP + L-Selenomethionine + tRNA(Met) <=> AMP + Diphosphate + Selenomethionyl-tRNA(Met) (R04773, EC 6.1.1.10). Catalysed by methionyl-tRNA synthetase: metG (SM121_08795).
L-Selenocysteine <=> L-Selenocystathionine. O-Succinyl-L-homoserine + L-Selenocysteine <=> L-Selenocystathionine + Succinate (R04946, EC 2.5.1.48). Catalysed by cystathionine gamma-synthase: SM121_04410.
GA2 <=> Lactosylceramide. GA2 + H2O <=> Lactosylceramide + N-Acetyl-D-galactosamine (R03492, EC 3.2.1.52). Catalysed by hexosaminidase: SM121_00295, SM121_01225.
trans-3-Chloroallyl aldehyde <=> trans-3-Chloro-2-propene-1-ol. trans-3-Chloro-2-propene-1-ol + NAD+ <=> trans-3-Chloroallyl aldehyde + NADH + H+ (R05233, EC 1.1.1.1). Catalysed by acetaldehyde dehydrogenase / alcohol dehydrogenase: adhE; alcohol dehydrogenase, propanol-preferring: adhP.
cis-3-Chloroallyl aldehyde <=> cis-3-Chloro-2-propene-1-ol. cis-3-Chloro-2-propene-1-ol + NAD+ <=> cis-3-Chloroallyl aldehyde + NADH + H+ (R05234, EC 1.1.1.1). Catalysed by acetaldehyde dehydrogenase / alcohol dehydrogenase: adhE; alcohol dehydrogenase, propanol-preferring: adhP.
(R)-Lipoate <=> Lipoyl-AMP. ATP + (R)-Lipoate <=> Diphosphate + Lipoyl-AMP (R07770, EC 6.3.1.20). Catalysed by lipoate---protein ligase: SM121_06785.
N-Acetyl-D-galactosamine <=> N-Acetyl-D-galactosamine 6-phosphate. N-Acetyl-D-galactosamine + Protein N(pi)-phospho-L-histidine <=> N-Acetyl-D-galactosamine 6-phosphate + Protein histidine (R08366, EC 2.7.1.-). Catalysed by N-acetylgalactosamine PTS system EIIA component: SM121_00980.
D-Galactosamine <=> D-Galactosamine 6-phosphate. D-Galactosamine + Protein N(pi)-phospho-L-histidine <=> D-Galactosamine 6-phosphate + Protein histidine (R08367, EC 2.7.1.-). Catalysed by N-acetylgalactosamine PTS system EIIA component: SM121_00980.
Maltose 6'-phosphate <=> Maltose. Maltose 6'-phosphate + H2O <=> Maltose + Orthophosphate (R10486, EC 3.1.3.90). Catalysed by maltose 6'-phosphate phosphatase: SM121_04155.
Propane-1,2-diol <=> Hydroxyacetone. Propane-1,2-diol + NAD+ <=> Hydroxyacetone + NADH + H+ (R10717, EC 1.1.1.6). Catalysed by glycerol dehydrogenase: SM121_00810.
L-Allothreonine <=> L-2-Amino-3-oxobutanoic acid. L-Allothreonine + NADP+ <=> L-2-Amino-3-oxobutanoic acid + NADPH + H+ (R10851, EC 1.1.1.381). Catalysed by 3-hydroxy acid dehydrogenase / malonic semialdehyde reductase: SM121_04090.
(S)-2-Aminobutanoate <=> 2-Oxobutanoate. (S)-2-Aminobutanoate + 2-Oxoglutarate <=> 2-Oxobutanoate + L-Glutamate (R10991, EC 2.6.1.42). Catalysed by branched-chain amino acid aminotransferase: SM121_07185.
(S)-2-Aminobutanoate <=> gamma-L-Glutamyl-L-2-aminobutyrate. ATP + L-Glutamate + (S)-2-Aminobutanoate <=> ADP + Orthophosphate + gamma-L-Glutamyl-L-2-aminobutyrate (R10993, EC 6.3.2.2). Catalysed by glutamate---cysteine ligase: gshAB.
(R)-Lipoate <=> Enzyme N6-(lipoyl)lysine. ATP + (R)-Lipoate + [Lipoyl-carrier protein]-L-lysine <=> Protein N6-(lipoyl)lysine + AMP + Diphosphate (R11143, EC 6.3.1.20). Catalysed by lipoate---protein ligase: SM121_06785.
Isomaltose <=> D-Glucose. Isomaltose + H2O <=> alpha-D-Glucose + D-Glucose (R01718, EC 3.2.1.10). Catalysed by oligo-1,6-glucosidase: SM121_00450.
Acyl-[acyl-carrier protein] <=> Acyl phosphate. Acyl-[acyl-carrier protein] + Orthophosphate <=> Acyl phosphate + Acyl-carrier protein (R12240, EC 2.3.1.274). Catalysed by phosphate acyltransferase: plsX (SM121_01980).
(R)-Lipoate <=> Lipoylprotein. ATP + (R)-Lipoate + Glycine cleavage system H <=> Lipoylprotein + AMP + Diphosphate (R12433, EC 6.3.1.20). Catalysed by lipoate---protein ligase: SM121_06785.
Dihydrolipoate <=> Dihydrolipoyl-AMP. ATP + Dihydrolipoate <=> Dihydrolipoyl-AMP + Diphosphate (R12434). Catalysed by lipoate---protein ligase: SM121_06785.
Acyl-[acyl-carrier protein] + Malonyl-[acyl-carrier protein] <=> 3-Oxoacyl-[acyl-carrier protein] + CO2 + Acyl-carrier protein (R02768, EC 2.3.1.179). Catalysed by 3-oxoacyl-[acyl-carrier-protein] synthase II: fabF.

[Other genes on the map]
pbp2b (SM121_08515): (GenBank) penicillin-binding protein PBP2B [K00687]
SM121_01755: hypothetical protein [K02107]
atpB (SM121_08250): (GenBank) F0F1 ATP synthase subunit [K02108]
atpF (SM121_08245): (GenBank) F0F1 ATP synthase subunit [K02109]
atpA (SM121_08235): (GenBank) F0F1 ATP synthase subunit alpha [K02111; EC 7.1.2.2, 7.2.2.1]
atpD (SM121_08225): (GenBank) F0F1 ATP synthase subunit beta [K02112; EC 7.1.2.2, 7.2.2.1]
SM121_08240: F0F1 ATP synthase subunit delta [K02113]
SM121_08220: F0F1 ATP synthase subunit epsilon [K02114]
SM121_08230: F0F1 ATP synthase subunit gamma [K02115]
SM121_01735: V-type ATPase subunit [K02119]
SM121_01740: hypothetical protein [K02121]
SM121_01730: V-type ATP synthase subunit F [K02122]
SM121_01750: V-type ATP synthase subunit I [K02123]
SM121_01745: V-type ATP synthase subunit K [K02124]
SM121_08355: glucosamine-6-phosphate deaminase [K02564; EC 3.5.99.6]
pbp1b (SM121_01145): (GenBank) penicillin-binding protein PBP1B [K03693]
pbp1a (SM121_09415): (GenBank) penicillin-binding protein PBP1A [K05366; EC 2.4.99.28, 3.4.16.4]
SM121_00050: serine hydrolase [K07258; EC 3.4.16.4]
SM121_00325: M15 family metallopeptidase [K07260; EC 3.4.17.14]
ldcB (SM121_06165): (GenBank) LD-carboxypeptidase LdcB/DacB [K07260; EC 3.4.17.14]
pbp2a (SM121_02750): (GenBank) penicillin-binding protein PBP2A [K12555; EC 2.4.99.28, 3.4.16.4]
pbp2X (SM121_09470): (GenBank) penicillin-binding protein PBP2X [K12556]

The pathway described above: Metabolic pathways - Streptococcus dentalis
KEGG pathway sden01100

[Modules complete in this genome]
Valine/isoleucine biosynthesis, pyruvate => valine / 2-oxobutanoate => isoleucine (M00019)
Cysteine biosynthesis, serine => cysteine (M00021)
C10-C20 isoprenoid biosynthesis, bacteria (M00364)
De novo purine biosynthesis, PRPP + glutamine => IMP (M00048)
C1-unit interconversion, prokaryotes (M00140)
Histidine degradation, histidine => N-formiminoglutamate => glutamate (M00045)
Glycolysis, core module involving three-carbon compounds (M00002)
PRPP biosynthesis, ribose-5P => PRPP (M00005)
Pentose phosphate pathway, oxidative phase, glucose-6P => ribulose-5P (M00006)
Glycolysis (Embden-Meyerhof pathway), glucose => pyruvate (M00001)
Methionine biosynthesis, aspartate => homoserine => methionine (M00017)
Threonine biosynthesis, aspartate => homoserine => threonine (M00018)
Coenzyme A biosynthesis, pantothenate => CoA (M00120)
UDP-Glc biosynthesis, Glc => UDP-Glc (M00549)
Galactose degradation, Leloir pathway, galactose => alpha-D-glucose-1P (M00632)
UDP-Gal biosynthesis, Gal => UDP-Gal (M00554)
Isoleucine biosynthesis, threonine => 2-oxobutanoate => isoleucine (M00570)
F-type ATPase, prokaryotes and chloroplasts (M00157)
V/A-type ATPase, prokaryotes (M00159)
Phosphate acetyltransferase-acetate kinase pathway, acetyl-CoA => acetate (M00579)
Leucine biosynthesis, 2-oxoisovalerate => 2-oxoisocaproate (M00432)
Fatty acid biosynthesis, initiation (M00082)
Fatty acid biosynthesis, elongation (M00083)
Pyruvate oxidation, pyruvate => acetyl-CoA (M00307)
Glycogen degradation, glycogen => glucose-6P (M00855)
dTDP-L-Rha biosynthesis, Glc-1P => dTDP-L-Rha (M00793)
Glycogen biosynthesis, glucose-1P => glycogen/starch (M00854)
UDP-GlcNAc biosynthesis, prokaryotes, Fru-6P => UDP-GlcNAc (M00909)
UDP-MurNAc biosynthesis, Fru-6P => UDP-MurNAc (M00995)
UDP-Galf biosynthesis, UDP-Glc => UDP-Galf (M01004)
